Glycine, serine and threonine metabolism in an organism or community that the file does not name
Subsystem of S91_minglc_871_04-11-2021 (andreas-wagner-uzh/community-assembly-2022), a genome-scale metabolic model of an organism or community that the file does not name. It holds 11 reactions.
The model file names no subsystems; reactions are grouped by the subsystem or pathway that their identifiers have in BiGG, VMH, KEGG or MetaCyc, so a group may be only a fragment of its pathway.

1. S-Adenosyl-L-methionine:glycine methyltransferase
   S-Adenosyl-L-methionine + Glycine ⇌ S-Adenosyl-homocysteine + sarcs  (cytosol)

2. L-2,4-diaminobutanoate carboxy-lyase
   L-2,4-Diaminobutyrate ⇌ CO2 + 1,3-Propanediamine  (cytosol)

3. L-threonine ammonia-lyase
   L-Threonine → NH3 + 2-Oxobutyrate  (cytosol)

4. CYSTATHIONINE-BETA-SYNTHASE-RXN
   L-Serine + Homocysteine → H2O + (2R)-2-azaniumyl-4-{[(2R)-2-azaniumyl-2-carboxylatoethyl]sulfanyl}butanoate  (cytosol)

5. L-Serine hydro-lyase (adding indoleglycerol-phosphate)
   L-Serine + 3ig3p → H2O + L-Tryptophan + Glyceraldehyde3-phosphate  (cytosol)

6. Aminoacetic acid:oxygen oxidoreductase (deaminating)
   H2O + O2 + Glycine → NH3 + H2O2 + glx  (cytosol)

7. rxn12191
   NADP + chol → NADPH + H+ + betald  (cytosol)

8. Creatine amidinohydrolase
   H2O + Creatine → urea + sarcs  (cytosol)

9. L-Homoserine:NAD+ oxidoreductase
   NAD + hom-L ⇌ NADH + H+ + aspsa  (cytosol)

10. Succinyl-CoA:glycine C-succinyl-transferase(decarboxylating)
   Glycine + Succinyl-CoA → CoA + CO2 + 5aop  (cytosol)

11. L-Serine hydro-lyase (adding homocysteine)
   L-Serine + H2S → H2O + L-Cysteine  (cytosol)